One subsystem of Path2Models BMID000000140211, a genome-scale metabolic model of Pelagibacter sp. (strain IMCC9063): 3 reactions and 3 genes.
The model assigns no subsystems; reactions are grouped by the KEGG pathway of their KEGG reaction, so a group may be only a fragment of its pathway. Arrows are two-way because the pipeline did not curate directions.

- dTDP-4-dehydro-6-deoxy-L-mannose(2-) <=> dTDP-4-dehydro-6-deoxy-alpha-D-glucose in the intracellular. dTDP-4-dehydro-6-deoxy-D-glucose 3,5-epimerase (EC 5.1.3.13), encoded by SAR11G3_00076.
- H2O + dTDP-4-dehydro-6-deoxy-alpha-D-glucose <=> dTDP-alpha-D-glucose in the intracellular. dTDPglucose 4,6-hydro-lyase (EC 4.2.1.46), encoded by MetaCyc_GHAA_65_MONOMER.
- H(+) + diphosphate(3-) + dTDP-alpha-D-glucose <=> H(+) + dTTP(3-) + alpha-D-glucose 1-phosphate(2-) in the intracellular. dTTP:alpha-D-glucose-1-phosphate thymidylyltransferase (EC 2.7.7.24, 2.7.7.33), encoded by MetaCyc_GHAA_1471_MONOMER.

Genes: SAR11G3_00076, MetaCyc_GHAA_1471_MONOMER, MetaCyc_GHAA_65_MONOMER

Subsystem: Polyketide sugar unit biosynthesis